AAA278O22 (joshamilton/Hamilton_acI_2017): Riboflavin metabolism
Organism: an organism or community that the file does not name
8 reactions and 5 genes.
The model file names no subsystems; reactions are grouped by the subsystem or pathway that their identifiers have in BiGG, VMH, KEGG or MetaCyc, so a group may be only a fragment of its pathway.

1. 5-amino-6-(5-phosphoribitylamino)uracil:NADP+ 1'-oxidoreductase, EC 1.1.1.193
   5-Amino-6--5-phosphoribitylaminouracil <-> 5-Amino-6--5-phosphoribosylaminouracil  (cytosol)
   Genes: AAA278O22_CDS_1761

2. GTP 7,8-8,9-dihydrolase (pyrophosphate-forming), EC 3.5.4.25
   GTP -> Formate + 2,5-Diamino-6-(5'-phosphoribosylamino)-4-pyrimidineone  (cytosol)
   Genes: AAA278O22_CDS_1759

3. 2,5-Diamino-6-hydroxy-4-(5-phosphoribosylamino)-pyrimidine, EC 3.5.4.26
   2,5-Diamino-6-(5'-phosphoribosylamino)-4-pyrimidineone -> 5-Amino-6--5-phosphoribosylaminouracil  (cytosol)
   Genes: AAA278O22_CDS_1761 and AAA278O22_CDS_1761

4. 3,4-Dihydroxy-2-butanone 4-phosphate synthase, EC 4.1.99.12
   D-Ribulose5-phosphate -> Formate + 3-4-dihydroxy-2-butanone4-phosphate  (cytosol)
   Genes: AAA278O22_CDS_1759 and AAA278O22_CDS_1759

5. 6,7-Dimethyl-8-(1-D-ribityl)lumazine:6,7-dimethyl-8-(1-D-ribityl), EC 2.5.1.78
   4--1-D-Ribitylamino-5-aminouracil + 3-4-dihydroxy-2-butanone4-phosphate <-> 6-7-Dimethyl-8--1-D-ribityllumazine  (cytosol)
   Genes: AAA278O22_CDS_1758

6. 6,7-Dimethyl-8-(1-D-ribityl)lumazine:6,7-dimethyl-8-(1-D-ribityl), EC 2.5.1.9
   2 6-7-Dimethyl-8--1-D-ribityllumazine -> Riboflavin + 4--1-D-Ribitylamino-5-aminouracil  (cytosol)
   Genes: AAA278O22_CDS_1760

7. ATP:riboflavin 5'-phosphotransferase, EC 2.7.1.26
   Riboflavin <-> FMN  (cytosol)
   Genes: AAA278O22_CDS_1521 and AAA278O22_CDS_1521

8. ATP:FMN adenylyltransferase, EC 2.7.7.2
   ATP + FMN -> FAD  (cytosol)
   Genes: AAA278O22_CDS_1521 and AAA278O22_CDS_1521